D-Alanine metabolism in Streptococcus gallolyticus (strain ATCC 43143 / F-1867)
Subsystem of Path2Models BMID000000142072, a genome-scale metabolic model of Streptococcus gallolyticus (strain ATCC 43143 / F-1867). It holds 3 reactions and 4 genes.
The model assigns no subsystems; reactions are grouped by the KEGG pathway of their KEGG reaction, so a group may be only a fragment of its pathway. Arrows are two-way because the pipeline did not curate directions.

- H(+) + D-alanyl-D-alanine + ADP + phosphate <=> 2 D-alanine zwitterion + ATP in the intracellular. D-alanine:D-alanine ligase (ADP-forming) (EC 6.3.2.4), encoded by SGGB_0627.
- D-alanine zwitterion <=> L-alanine zwitterion in the intracellular. alanine racemase (EC 5.1.1.1), encoded by SGGB_1870.
- H(+) + diphosphate(3-) + AMP + O-D-alanyl-poly(ribitol phosphate) <=> D-alanine zwitterion + poly(ribitol phosphate) + ATP in the intracellular. D-Alanine:poly(ribitol phosphate) ligase (AMP-forming) (EC 6.1.1.13), encoded by SGGB_2036 or SGGB_2038.

Genes: SGGB_0627, SGGB_1870, SGGB_2036, SGGB_2038